Ascorbate and aldarate metabolism in Bacillus cereus VD200
Subsystem of AGORA2 Bacillus cereus VD200, a genome-scale metabolic model of Bacillus cereus VD200, version 2.01. It holds 4 reactions and 5 genes.

reaction | equation | compartment | EC | gene rule | PMID
galactarate dehydratase | D-Galactarate => 5-Dehydro-4-deoxy-D-glucarate + H2O | cytosol | 4.2.1.42 | IKG_RS05750 or WP_001024181.1 or IKG_RS02050 | -
L-gulono-1,4-lactone oxidase (EC 1.1.3.8) | L-ascorbate + H+ <=> L-xylo-Hexulonolactone | cytosol | 1.1.3.8 | IKG_RS02965 | -
L-gulono-1,4-lactone oxidase (EC 1.1.3.8) | L-gulono-1,4-lactone + O2 => Hydrogen peroxide + L-xylo-Hexulonolactone | cytosol | 1.1.3.8 | IKG_RS02965 | -
L-Gulono-1,4-lactone lactonohydrolase | L-gulono-1,4-lactone + H2O <=> L-gulonate + H+ | cytosol | - | WP_001254073.1 | -

Genes: IKG_RS05750, WP_001024181.1, IKG_RS02050, IKG_RS02965, WP_001254073.1